Recon3_3 (opencobra/COBRA.papers): Purine metabolism
Organism: Homo sapiens
17 reactions and 11 genes.
The model file names no subsystems; reactions are grouped by the subsystem or pathway that their identifiers have in BiGG, VMH, KEGG or MetaCyc, so a group may be only a fragment of its pathway.

reaction | equation | compartment | EC | gene rule | PMID
ADK1m: Adenylate Kinase, Mitochondrial | ATP + AMP ⇌ 2 ADP | mitochondrion | 2.7.4.3 | AK4 or AK4 or AK2 or AK2 or AK2 or AK4 | 11485571, 195572, 8843353, 9434148
ADNK1m: Adenosine Kinase, Mitochondrial | ATP + Adenosine → H+ + ADP + AMP | mitochondrion | 2.7.1.20 | - | -
DADNK: Deoxyadenosine Kinase | ATP + 2-Deoxyadenosine → H+ + ADP + Deoxyadenosine Monophosphate | cytosol | 2.7.1.76 | - | 6317685
NDPK1n: Nucleoside-Diphosphate Kinase (ATP:GDP), Nuclear | ATP + GDP ⇌ ADP + GTP | nucleus | 2.7.4.6 | (NME2 and NME1) or (NME1 and NME2) | 15242782
NDPK2n: Nucleoside-Diphosphate Kinase (ATP:UDP), Nuclear | ATP + Uridine Diphosphate ⇌ Uridine-5'-TrIphosphate + ADP | nucleus | 2.7.4.6 | (NME2 and NME1) or (NME1 and NME2) | -
NDPK3n: Nucleoside-Diphosphate Kinase (ATP:CDP), Nuclear | ATP + Cytidine-5'-DIphosphate ⇌ Cytidine-5'-Triphosphate + ADP | nucleus | 2.7.4.6 | (NME2 and NME1) or (NME1 and NME2) | 7050910
NDPK4n: Nucleoside-Diphosphate Kinase (ATP:dTDP), Nuclear | ATP + Deoxythymidine-5'-Diphosphate ⇌ ADP + Deoxythymidine-5'-Triphosphate | nucleus | 2.7.4.6 | (NME2 and NME1) or (NME1 and NME2) | 7050910
NDPK5n: Nucleoside-Diphosphate Kinase (ATP:dGDP), Nuclear | ATP + Deoxyguanosine-5'-Diphosphate ⇌ Deoxyguanosine-5'-Triphosphate + ADP | nucleus | 2.7.4.6 | (NME2 and NME1) or (NME1 and NME2) | 7050910
NDPK6n: Nucleoside-Diphosphate Kinase (ATP:dUDP), Nuclear | ATP + Deoxyuridine-5'-Diphosphate ⇌ ADP + Deoxyuridine-5'-Triphosphate | nucleus | 2.7.4.6 | (NME2 and NME1) or (NME1 and NME2) | 7050910
NDPK7n: Nucleoside-Diphosphate Kinase (ATP:dCDP), Nuclear | ATP + Deoxycytidine-5'-Diphosphate ⇌ Deoxycytidine-5'-Triphosphate + ADP | nucleus | 2.7.4.6 | (NME2 and NME1) or (NME1 and NME2) | 7050910
NDPK8n: Nucleoside-Diphosphate Kinase (ATP:dADP), Nuclear | ATP + Deoxyadenosine Diphosphate ⇌ Deoxyadenosine Triphosphate + ADP | nucleus | 2.7.4.6 | (NME2 and NME1) or (NME1 and NME2) | 7050910
NDPK9n: Nucleoside-Diphosphate Kinase (ATP:IDP), Nuclear | ATP + Inosine-5'-Diphosphate ⇌ ADP + Iinosine-5'-Triphosphate | nucleus | 2.7.4.6 | (NME2 and NME1) or (NME1 and NME2) | -
r0280: DATP:Pyruvate O2-Phosphotransferase | H+ + Phosphoenolpyruvate + Deoxyadenosine Diphosphate → Pyruvate + Deoxyadenosine Triphosphate | cytosol | 2.7.1.40 | PKLR | 1009117, 7154942
NDPK9: Nucleoside-Diphosphate Kinase (ATP:IDP) | ATP + Inosine-5'-Diphosphate ⇌ ADP + Iinosine-5'-Triphosphate | cytosol | 2.7.4.6 | (NME3) or (NME2 and NME1) or (NME6) or (NME7) or (NME7) or (NME2 and NME1) | -
HMR_6601: Allantoate Amidinohydrolase | H2O + Allantoate → Urea + (S)-Ureidoglycolate | cytosol | 3.5.3.4 | ALLC | -
HMR_9484: P1, P4-Bis (5'-Guanosyl)-Tetraphosphate Guanylylhydrolase | H2O + P1,P4-Bis(5'-Guanosyl) Tetraphosphate → 2 H+ + GTP + Guanosine-5'-Monophosphate | cytosol | 3.6.1.17 | NUDT2 | -
HMR_9497: P1, P3-Bis (5'-Adenosyl)-Triphosphate Adenylohydrolase | H2O + P1,P3-Bis(5'-Adenosyl) Triphosphate → 2 H+ + ADP + AMP | cytosol | 3.6.1.29 | FHIT | -

Genes: AK4, AK2, NME2, NME1, PKLR, NME3, NME6, NME7, ALLC, NUDT2, FHIT